# Tyrosine Biosynthesis (PW300273)

Organism: Bacteroides fragilis YCH46
Category: Metabolic
Propagated by homology from PW000806

## Description
Tyrosine is one of the amino acid used in protein synthesis. The tyrosine biosynthesis pathways is connected with the chorismate biosynthesis pathway. Chorismate biosynthesis produce the chorismate, which can further be converted to prephenate by T-protein. Combined with cofactor, NAD, prephenate has been further converted to 4-Hydroxyphenylpyruvic acid by T-protein with generated NADH and carbon dioxide. Tyrosine aminotransferase catalyzes 4-Hydroxyphenylpyruvic acid to tyrosine, and also converts glutamic acid to oxoglutaric acid. Tyrosine will be further catalyzed into various molecules such as 2-iminoacetate, p-Cresol, 5'Deoxyadenosine and L-Methionine; or it will be exported from cell via the lysine exporter.